# Metabolic pathways - Paraburkholderia bryophila (part 6 of 10)
KEGG pathway pbry01100
Organism: Paraburkholderia bryophila (Prokaryotes > Bacteria > Betaproteobacteria > Paraburkholderia)
Derived from the reference map by orthology, which does not show that the pathway is active here.

Purine degradation, xanthine => urea (module M00546, partly present)
(1) Xanthine <=> Urate. Reaction R02103 (NDK50_32605, NDK50_32600, xdhA, xdhB, NDK50_32595), as in step 7 of module M00958.
(2) Urate <=> 5-Hydroxyisourate. Reaction R02106 or R09514. No gene is listed for this step.
(3) 5-Hydroxyisourate <=> 5-Hydroxy-2-oxo-4-ureido-2,5-dihydro-1H-imidazole-5-carboxylate. 5-Hydroxyisourate + H2O <=> 5-Hydroxy-2-oxo-4-ureido-2,5-dihydro-1H-imidazole-5-carboxylate (R06601, EC 3.5.2.17). Catalysed by 5-hydroxyisourate hydrolase: uraH (NDK50_11610).
(4) 5-Hydroxy-2-oxo-4-ureido-2,5-dihydro-1H-imidazole-5-carboxylate <=> (S)-Allantoin. 5-Hydroxy-2-oxo-4-ureido-2,5-dihydro-1H-imidazole-5-carboxylate <=> (S)-Allantoin + CO2 (R06604, EC 4.1.1.97). Catalysed by 2-oxo-4-hydroxy-4-carboxy-5-ureidoimidazoline decarboxylase: uraD (NDK50_11640).
(5) (S)-Allantoin <=> Allantoate. (S)-Allantoin + H2O <=> Allantoate (R02425, EC 3.5.2.5). Catalysed by allantoinase: puuE (NDK50_11645).
(6) Allantoate <=> Urea. Allantoate + H2O <=> (S)-Ureidoglycolate + Urea (R02422, EC 3.5.3.4). Catalysed by allantoicase: alc (NDK50_11635), alc (NDK50_18070).

Galacturonate degradation, bacteria, galacturonate => pyruvate + glyceraldehyde-3P (module M00631, partly present)
(1) D-Galacturonate <=> D-Tagaturonate. Reaction R01983. No gene is listed for this step.
(2) D-Tagaturonate <=> D-Altronate. D-Altronate + NAD+ <=> D-Tagaturonate + NADH + H+ (R02555, EC 1.1.1.58). Catalysed by tagaturonate reductase: NDK50_03360.
(3) D-Altronate <=> 2-Dehydro-3-deoxy-D-gluconate. D-Altronate <=> 2-Dehydro-3-deoxy-D-gluconate + H2O (R01540, EC 4.2.1.7). Catalysed by altronate dehydratase large subunit: NDK50_35875.
(4) 2-Dehydro-3-deoxy-D-gluconate <=> 2-Dehydro-3-deoxy-6-phospho-D-gluconate. ATP + 2-Dehydro-3-deoxy-D-gluconate <=> ADP + 2-Dehydro-3-deoxy-6-phospho-D-gluconate (R01541, EC 2.7.1.45). Catalysed by 2-dehydro-3-deoxygluconokinase: NDK50_08790, NDK50_11330.
(5) 2-Dehydro-3-deoxy-6-phospho-D-gluconate <=> Pyruvate + D-Glyceraldehyde 3-phosphate. Reaction R05605 (eda), as in step 4 of module M00008.

Ketone body biosynthesis, acetyl-CoA => acetoacetate/3-hydroxybutyrate/acetone (module M00088, partly present)
(1) Acetyl-CoA <=> Acetoacetyl-CoA. Reaction R00238 (NDK50_01205, NDK50_07320, NDK50_08760, NDK50_08795, NDK50_09090, NDK50_32910, NDK50_32940, NDK50_02295), as in step 28 of module M00087.
(2) Acetoacetyl-CoA + Acetyl-CoA <=> (S)-3-Hydroxy-3-methylglutaryl-CoA. Reaction R01978. No gene is listed for this step.
(3) (S)-3-Hydroxy-3-methylglutaryl-CoA <=> Acetoacetate + Acetyl-CoA. Reaction R01360 (NDK50_01120, NDK50_03090, NDK50_36145), as in step 8 of module M00036.
(4) Acetoacetate <=> (R)-3-Hydroxybutanoate. (R)-3-Hydroxybutanoate + NAD+ <=> Acetoacetate + NADH + H+ (R01361, EC 1.1.1.30). Catalysed by 3-hydroxybutyrate dehydrogenase: NDK50_05600.
(5) From the product of step 3: Acetoacetate <=> Acetone. Acetoacetate <=> Acetone + CO2 (R01366, EC 4.1.1.4). Catalysed by acetoacetate decarboxylase: NDK50_06825, NDK50_12885.

GABA (gamma-Aminobutyrate) shunt (module M00027, partly present)
(1) L-Glutamate <=> 4-Aminobutanoate. Reaction R00261. No gene is listed for this step.
(2) 4-Aminobutanoate <=> Succinate semialdehyde. 4-Aminobutanoate + 2-Oxoglutarate <=> Succinate semialdehyde + L-Glutamate (R01648, EC 2.6.1.19). Catalysed by 4-aminobutyrate aminotransferase: NDK50_25055.
(3) Succinate semialdehyde <=> Succinate. Succinate semialdehyde + NAD+ + H2O <=> Succinate + NADH + H+ (R00713, EC 1.2.1.16). Catalysed by succinate-semialdehyde dehydrogenase / glutarate-semialdehyde dehydrogenase: NDK50_11000, NDK50_22510, gabD (NDK50_25050), NDK50_33715, NDK50_35945. Alternatively: Succinate semialdehyde + NADP+ + H2O <=> Succinate + NADPH + H+ (R00714, EC 1.2.1.16, 1.2.1.79). Catalysed by succinate-semialdehyde dehydrogenase / glutarate-semialdehyde dehydrogenase: NDK50_11000, NDK50_22510, gabD, NDK50_33715, NDK50_35945.

Methionine degradation (module M00035, partly present)
(1) L-Methionine <=> S-Adenosyl-L-methionine. Orthophosphate + Diphosphate + S-Adenosyl-L-methionine <=> ATP + L-Methionine + H2O (R00177, EC 2.5.1.6). Catalysed by S-adenosylmethionine synthetase: metK (NDK50_00570).
(2) S-Adenosyl-L-methionine <=> S-Adenosyl-L-homocysteine. S-Adenosyl-L-methionine + DNA cytosine <=> S-Adenosyl-L-homocysteine + 5-Methylcytosine in DNA (R04858, EC 2.1.1.37). Catalysed by DNA (cytosine-5)-methyltransferase 1: dcm (NDK50_04585), NDK50_08255.
(3) S-Adenosyl-L-homocysteine <=> L-Homocysteine. S-Adenosyl-L-homocysteine + H2O <=> Adenosine + L-Homocysteine (R00192, EC 3.13.2.1). Catalysed by adenosylhomocysteinase: ahcY (NDK50_19995).
(4) L-Serine + L-Homocysteine <=> L-Cystathionine. Reaction R01290. No gene is listed for this step.

GABA biosynthesis, prokaryotes, putrescine => GABA (module M00136, partly present)
(1) Putrescine <=> gamma-L-Glutamylputrescine. Reaction R07414. No gene is listed for this step.
(2) gamma-L-Glutamylputrescine <=> gamma-Glutamyl-gamma-aminobutyraldehyde. gamma-L-Glutamylputrescine + H2O + Oxygen <=> gamma-Glutamyl-gamma-aminobutyraldehyde + Ammonia + Hydrogen peroxide (R07415, EC 1.4.3.-). Catalysed by gamma-glutamylputrescine oxidase: NDK50_22570, NDK50_25475, NDK50_26720.
(3) gamma-Glutamyl-gamma-aminobutyraldehyde <=> 4-(L-gamma-Glutamylamino)butanoate. gamma-Glutamyl-gamma-aminobutyraldehyde + NAD+ + H2O <=> 4-(L-gamma-Glutamylamino)butanoate + NADH + H+ (R07417, EC 1.2.1.99). Catalysed by 4-(gamma-glutamylamino)butanal dehydrogenase: NDK50_26775. Alternatively: gamma-Glutamyl-gamma-aminobutyraldehyde + NADP+ + H2O <=> 4-(L-gamma-Glutamylamino)butanoate + NADPH + H+ (R07418, EC 1.2.1.99). Catalysed by 4-(gamma-glutamylamino)butanal dehydrogenase: NDK50_26775.
(4) 4-(L-gamma-Glutamylamino)butanoate <=> 4-Aminobutanoate. Reaction R07419. No gene is listed for this step.

C1-unit interconversion, prokaryotes (module M00140, partly present)
(1) Tetrahydrofolate <=> 5,10-Methylenetetrahydrofolate. Reaction R00945 (NDK50_02900, NDK50_29215), as in step 4 of module M00975.
(2) 5,10-Methylenetetrahydrofolate <=> 5,10-Methenyltetrahydrofolate. 5,10-Methylenetetrahydrofolate + NADP+ <=> 5,10-Methenyltetrahydrofolate + NADPH (R01220, EC 1.5.1.5). Catalysed by methylenetetrahydrofolate dehydrogenase (NADP+) / methenyltetrahydrofolate cyclohydrolase: folD (NDK50_13420).
(3) 5,10-Methenyltetrahydrofolate <=> 10-Formyltetrahydrofolate. 5,10-Methenyltetrahydrofolate + H2O <=> 10-Formyltetrahydrofolate + H+ (R01655, EC 3.5.4.9). Catalysed by methylenetetrahydrofolate dehydrogenase (NADP+) / methenyltetrahydrofolate cyclohydrolase: folD.
(4) 10-Formyltetrahydrofolate <=> Tetrahydrofolate. Reaction R00943. No gene is listed for this step.

Isoleucine biosynthesis, pyruvate => 2-oxobutanoate (module M00535, partly present)
(1) Pyruvate <=> (R)-2-Methylmalate. Reaction R07399. No gene is listed for this step.
(2) (R)-2-Methylmalate <=> 2-Methylmaleate. (R)-2-Methylmalate <=> 2-Methylmaleate + H2O (R03896, EC 4.2.1.35). Catalysed by 3-isopropylmalate/(R)-2-methylmalate dehydratase large subunit: leuC, NDK50_26490; 3-isopropylmalate/(R)-2-methylmalate dehydratase small subunit: leuD.
(3) 2-Methylmaleate <=> D-erythro-3-Methylmalate. 2-Methylmaleate + H2O <=> D-erythro-3-Methylmalate (R03898, EC 4.2.1.35). Catalysed by 3-isopropylmalate/(R)-2-methylmalate dehydratase large subunit: leuC, NDK50_26490; 3-isopropylmalate/(R)-2-methylmalate dehydratase small subunit: leuD.
(4) D-erythro-3-Methylmalate <=> 2-Oxobutanoate. 2-Oxobutanoate + CO2 + NADH + H+ <=> D-erythro-3-Methylmalate + NAD+ (R00994, EC 1.1.1.85). Catalysed by 3-isopropylmalate dehydrogenase: leuB.

Und-P-alpha-L-Ara4N biosynthesis, UDP-Glc => UDP-L-Ara4FN => Und-P-alpha-L-Ara4N (module M00761, partly present)
(1) UDP-glucose <=> UDP-glucuronate. Reaction R00286 (NDK50_09235, NDK50_16050, NDK50_23810), as in step 1 of module M00997.
(2) UDP-glucuronate <=> UDP-L-Ara4O. Reaction R07658. No gene is listed for this step.
(3) UDP-L-Ara4O <=> UDP-L-Ara4N. Reaction R07659. No gene is listed for this step.
(4) UDP-L-Ara4N <=> UDP-L-Ara4FN. Reaction R07660. No gene is listed for this step.
(5) UDP-L-Ara4FN <=> Undecaprenyl phosphate alpha-L-Ara4FN. UDP-L-Ara4FN + di-trans,poly-cis-Undecaprenyl phosphate <=> Undecaprenyl phosphate alpha-L-Ara4FN + UDP (R07661, EC 2.4.2.53). Catalysed by undecaprenyl-phosphate 4-deoxy-4-formamido-L-arabinose transferase: NDK50_08535.
(6) Undecaprenyl phosphate alpha-L-Ara4FN <=> Undecaprenyl phosphate alpha-L-Ara4N. Undecaprenyl phosphate alpha-L-Ara4FN + H2O <=> Undecaprenyl phosphate alpha-L-Ara4N + Formate (R07662, EC 3.5.1.-). Catalysed by undecaprenyl phosphate-alpha-L-ara4FN deformylase: NDK50_08520.

Thiamine salvage pathway, HMP/HET => TMP (module M00899, partly present)
(1) 5-(2-Hydroxyethyl)-4-methylthiazole <=> 4-Methyl-5-(2-phosphooxyethyl)thiazole. Reaction R04448. No gene is listed for this step.
(2) New starting compound: 4-Amino-5-hydroxymethyl-2-methylpyrimidine <=> 4-Amino-2-methyl-5-(phosphooxymethyl)pyrimidine. ATP + 4-Amino-5-hydroxymethyl-2-methylpyrimidine <=> ADP + 4-Amino-2-methyl-5-(phosphooxymethyl)pyrimidine (R03471, EC 2.7.1.49). Catalysed by hydroxymethylpyrimidine/phosphomethylpyrimidine kinase: NDK50_03400, thiD.
(3) 4-Amino-2-methyl-5-(phosphooxymethyl)pyrimidine <=> 4-Amino-5-hydroxymethyl-2-methylpyrimidine diphosphate. Reaction R04509 (NDK50_03400, thiD), as in step 7 of module M00895.
(4) 4-Amino-5-hydroxymethyl-2-methylpyrimidine diphosphate + 4-Methyl-5-(2-phosphooxyethyl)thiazole <=> Thiamin monophosphate. 4-Amino-5-hydroxymethyl-2-methylpyrimidine diphosphate + 4-Methyl-5-(2-phosphooxyethyl)thiazole <=> Diphosphate + Thiamin monophosphate (R03223, EC 2.5.1.3). Catalysed by thiamine-phosphate pyrophosphorylase: thiE.

C10-C20 isoprenoid biosynthesis, bacteria (module M00364, partly present)
(1) Dimethylallyl diphosphate + Isopentenyl diphosphate <=> Geranyl diphosphate. Dimethylallyl diphosphate + Isopentenyl diphosphate <=> Diphosphate + Geranyl diphosphate (R01658, EC 2.5.1.1). Catalysed by farnesyl diphosphate synthase: NDK50_35145.
(2) Geranyl diphosphate + Isopentenyl diphosphate <=> trans,trans-Farnesyl diphosphate. Geranyl diphosphate + Isopentenyl diphosphate <=> Diphosphate + trans,trans-Farnesyl diphosphate (R02003, EC 2.5.1.10). Catalysed by farnesyl diphosphate synthase: NDK50_35145.
(3) trans,trans-Farnesyl diphosphate + Isopentenyl diphosphate <=> Geranylgeranyl diphosphate. Reaction R02061. No gene is listed for this step.

Galactose degradation, Leloir pathway, galactose => alpha-D-glucose-1P (module M00632, partly present)
(1) D-Galactose <=> alpha-D-Galactose (R10619, EC 5.1.3.3). Catalysed by aldose 1-epimerase: NDK50_00730, NDK50_18150, NDK50_34700.
(2) alpha-D-Galactose <=> alpha-D-Galactose 1-phosphate. Reaction R01092. No gene is listed for this step.
(3) alpha-D-Galactose 1-phosphate + UDP-glucose <=> UDP-alpha-D-galactose + D-Glucose 1-phosphate. Reaction R00955. No gene is listed for this step.
(4) UDP-alpha-D-galactose <=> UDP-glucose. UDP-glucose <=> UDP-alpha-D-galactose (R00291, EC 5.1.3.2). Catalysed by UDP-glucose 4-epimerase: galE (NDK50_03610), galE (NDK50_06350).

Glycogen degradation, glycogen => glucose-6P (module M00855, partly present)
(1) Starch <=> D-Glucose 1-phosphate. Starch + Orthophosphate <=> Amylose + D-Glucose 1-phosphate (R02111, EC 2.4.1.1). Catalysed by glycogen phosphorylase: NDK50_31995, NDK50_32490; 4-alpha-glucanotransferase: malQ (NDK50_35370).
(2) D-Glucose 1-phosphate <=> D-Glucose 6-phosphate (R08639, EC 5.4.2.2). Catalysed by phosphomannomutase / phosphoglucomutase: NDK50_03630.

GDP-DDmanHep biosynthesis, sedoheptulose-7P => GDP-DDmanHep (module M01028, partly present)
(1) Sedoheptulose 7-phosphate <=> D-glycero-alpha-D-manno-Heptose 7-phosphate (R09769, EC 5.3.1.28). Catalysed by D-sedoheptulose 7-phosphate isomerase: NDK50_00855.
(2) D-glycero-alpha-D-manno-Heptose 7-phosphate <=> D-glycero-alpha-D-manno-Heptose 1,7-bisphosphate. Reaction R09770. No gene is listed for this step.
(3) D-glycero-alpha-D-manno-Heptose 1,7-bisphosphate <=> D-glycero-alpha-D-manno-Heptose 1-phosphate. D-glycero-alpha-D-manno-Heptose 1,7-bisphosphate + H2O <=> D-glycero-alpha-D-manno-Heptose 1-phosphate + Orthophosphate (R09771, EC 3.1.3.83). Catalysed by D-glycero-D-manno-heptose 1,7-bisphosphate phosphatase: gmhB.
(4) D-glycero-alpha-D-manno-Heptose 1-phosphate <=> GDP-D-glycero-alpha-D-manno-heptose. Reaction R09772. No gene is listed for this step.

Dimethylsulfoniopropionate (DMSP) degradation, demethylation pathway, DMSP => methanethiol (module M00990, partly present)
(1) S,S-Dimethyl-beta-propiothetin <=> 3-(Methylthio)propanoate. Reaction R10333. No gene is listed for this step.
(2) 3-(Methylthio)propanoate <=> 3-(Methylthio)propanoyl-CoA. ATP + 3-(Methylthio)propanoate + CoA <=> AMP + Diphosphate + 3-(Methylthio)propanoyl-CoA (R10820, EC 6.2.1.44). Catalysed by 3-(methylthio)propionyl---CoA ligase: NDK50_09080, NDK50_34840.
(3) 3-(Methylthio)propanoyl-CoA <=> 3-(Methylthio)acryloyl-CoA. 3-(Methylthio)propanoyl-CoA + Acceptor <=> 3-(Methylthio)acryloyl-CoA + Reduced acceptor (R11130, EC 1.3.99.41). Catalysed by 3-(methylsulfanyl)propanoyl-CoA dehydrogenase: NDK50_02285, NDK50_15980.
(4) 3-(Methylthio)acryloyl-CoA <=> Methanethiol + Acetaldehyde. Reaction R10936. No gene is listed for this step.

Further reactions
  3-Oxopropanoate <=> 3-Hydroxypropanoate. 3-Hydroxypropanoate + NADP+ <=> 3-Oxopropanoate + NADPH + H+ (R09289, EC 1.1.1.-). Catalysed by 3-hydroxypropanoate dehydrogenase: NDK50_30675; 3-hydroxy acid dehydrogenase / malonic semialdehyde reductase: ydfG (NDK50_02895).
  3-Hydroxypropionyl-CoA <=> Propenoyl-CoA. 3-Hydroxypropionyl-CoA <=> Propenoyl-CoA + H2O (R03045, EC 4.2.1.17). Catalysed by enoyl-CoA hydratase: NDK50_18655.
  3-Methylfumaryl-CoA <=> (3S)-Citramalyl-CoA. 3-Methylfumaryl-CoA + H2O <=> (3S)-Citramalyl-CoA (R09282, EC 4.2.1.153). Catalysed by 3-methylfumaryl-CoA hydratase: NDK50_34495.
  trans,trans-Farnesyl diphosphate <=> Presqualene diphosphate. 2 trans,trans-Farnesyl diphosphate <=> Diphosphate + Presqualene diphosphate (R00702, EC 2.5.1.21). Catalysed by farnesyl-diphosphate farnesyltransferase: NDK50_23410.
  Presqualene diphosphate <=> Squalene. Presqualene diphosphate + NADPH + H+ <=> Diphosphate + Squalene + NADP+ (R02872, EC 2.5.1.21). Catalysed by farnesyl-diphosphate farnesyltransferase: NDK50_23410.
  3-Oxo-OPC8-CoA <=> OPC6-CoA. OPC6-CoA + Acetyl-CoA <=> CoA + 3-Oxo-OPC8-CoA (R07891, EC 2.3.1.16). Catalysed by acetyl-CoA acyltransferase: NDK50_09090, NDK50_32910, NDK50_32940, NDK50_02295.
  3-Oxo-OPC6-CoA <=> OPC4-CoA. OPC4-CoA + Acetyl-CoA <=> CoA + 3-Oxo-OPC6-CoA (R07895, EC 2.3.1.16). Catalysed by acetyl-CoA acyltransferase: NDK50_09090, NDK50_32910, NDK50_32940, NDK50_02295.
  3-Oxo-OPC4-CoA <=> (+)-7-Isojasmonic acid CoA. (+)-7-Isojasmonic acid CoA + Acetyl-CoA <=> CoA + 3-Oxo-OPC4-CoA (R07899, EC 2.3.1.16). Catalysed by acetyl-CoA acyltransferase: NDK50_09090, NDK50_32910, NDK50_32940, NDK50_02295.
  Acetoacetyl-CoA <=> (R)-3-Hydroxybutanoyl-CoA. (R)-3-Hydroxybutanoyl-CoA + NADP+ <=> Acetoacetyl-CoA + NADPH + H+ (R01977, EC 1.1.1.36). Catalysed by acetoacetyl-CoA reductase: NDK50_08765.
  2-Oxoglutarate <=> L-Glutamate. L-Glutamate + NADP+ + H2O <=> 2-Oxoglutarate + Ammonia + NADPH + H+ (R00248, EC 1.4.1.13, 1.4.1.3). Catalysed by glutamate dehydrogenase (NAD(P)+): NDK50_17950; glutamate synthase (NADPH) large chain: NDK50_19210; glutamate synthase (NADPH) small chain: NDK50_19205.
  D-Erythrose 4-phosphate + Glycerone phosphate <=> Sedoheptulose 1,7-bisphosphate. Sedoheptulose 1,7-bisphosphate <=> Glycerone phosphate + D-Erythrose 4-phosphate (R01829, EC 4.1.2.13). Catalysed by fructose-bisphosphate aldolase, class I: NDK50_28665; fructose-bisphosphate aldolase, class II: fba.
  5'-Methylthioadenosine <=> 5-Methylthio-D-ribose. 5'-Methylthioadenosine + H2O <=> Adenine + 5-Methylthio-D-ribose (R01401, EC 3.2.2.9). Catalysed by adenosylhomocysteine nucleosidase: NDK50_14500.
  5'-Methylthioadenosine <=> S-Methyl-5-thio-D-ribose 1-phosphate. 5'-Methylthioadenosine + Orthophosphate <=> Adenine + S-Methyl-5-thio-D-ribose 1-phosphate (R01402, EC 2.4.2.28). Catalysed by purine-nucleoside/S-methyl-5'-thioadenosine phosphorylase / adenosine deaminase: pgeF.
  4-Methylthio-2-oxobutanoic acid <=> L-Methionine. 4-Methylthio-2-oxobutanoic acid + L-Glutamate <=> L-Methionine + 2-Oxoglutarate (R07396, EC 2.6.1.57). Catalysed by aromatic-amino-acid transaminase: NDK50_05610, NDK50_28180.
  Geranylgeranyl diphosphate <=> Prephytoene diphosphate. 2 Geranylgeranyl diphosphate <=> Diphosphate + Prephytoene diphosphate (R02065, EC 2.5.1.32). Catalysed by 15-cis-phytoene synthase: NDK50_08945.
  Prephytoene diphosphate <=> 15-cis-Phytoene. Prephytoene diphosphate <=> Diphosphate + 15-cis-Phytoene (R04218, EC 2.5.1.32). Catalysed by 15-cis-phytoene synthase: NDK50_08945.
  trans-Anhydromevalonate 5-phosphate <=> Isopentenyl phosphate. trans-Anhydromevalonate 5-phosphate <=> Isopentenyl phosphate + CO2 (R12895, EC 4.1.1.126). Catalysed by flavin prenyltransferase: NDK50_18860, NDK50_22060.
  Phosphoenolpyruvate <=> Pyruvate. ATP + Pyruvate <=> ADP + Phosphoenolpyruvate (R00200, EC 2.7.1.40). Catalysed by pyruvate kinase: pyk (NDK50_17465).
  (5S,6S)-6-Amino-5-hydroxycyclohexa-1,3-diene-1-carboxylate <=> (1R,6S)-6-Amino-5-oxocyclohex-2-ene-1-carboxylate (R09707, EC 5.3.3.17). Catalysed by trans-2,3-dihydro-3-hydroxyanthranilate isomerase: NDK50_31330.
  5-Oxopentanoate <=> Glutarate. 5-Oxopentanoate + NAD+ + H2O <=> Glutarate + NADH + H+ (R02401, EC 1.2.1.20). Catalysed by succinate-semialdehyde dehydrogenase / glutarate-semialdehyde dehydrogenase: NDK50_11000, NDK50_22510, gabD, NDK50_33715, NDK50_35945.
  Glutarate <=> Glutaryl-CoA. Glutarate + Succinyl-CoA <=> Glutaryl-CoA + Succinate (R13035, EC 2.8.3.-). Catalysed by glutaryl-CoA transferase: NDK50_14695.
  Glutaryl-CoA <=> Crotonoyl-CoA. Glutaryl-CoA + Electron-transferring flavoprotein <=> Crotonoyl-CoA + Reduced electron-transferring flavoprotein + CO2 (R02488, EC 1.3.8.6). Catalysed by glutaryl-CoA dehydrogenase: NDK50_02955, NDK50_12880.
  L-Lysine <=> D-Lysine (R00460, EC 5.1.1.10). Catalysed by amino-acid racemase: NDK50_13440.
  D-Lysine <=> 6-Amino-2-oxohexanoate (R13034). Catalysed by D-lysine oxidase: NDK50_24820.
  Delta1-Piperideine-2-carboxylate <=> L-Pipecolate. L-Pipecolate + NADP+ <=> Delta1-Piperideine-2-carboxylate + NADPH + H+ (R02203, EC 1.5.1.1). Catalysed by 1-piperideine-2-carboxylate/1-pyrroline-2-carboxylate reductase [NAD(P)H]: NDK50_30150.
  L-2-Aminoadipate 6-semialdehyde <=> L-2-Aminoadipate (R13037). Catalysed by L-aminoadipate-semialdehyde dehydrogenase: NDK50_34490.
  L-2-Aminoadipate <=> 2-Oxoadipate. L-2-Aminoadipate + 2-Oxoglutarate <=> 2-Oxoadipate + L-Glutamate (R01939, EC 2.6.1.39). Catalysed by 2-aminoadipate transaminase: NDK50_04715, NDK50_31485, NDK50_34480.
  D-Glycerate <=> 2-Phospho-D-glycerate. D-Glycerate + ATP <=> 2-Phospho-D-glycerate + ADP (R08572, EC 2.7.1.165). Catalysed by glycerate 2-kinase: NDK50_08970.
  Uridine <=> alpha-D-Ribose 1-phosphate. Uridine + Orthophosphate <=> Uracil + alpha-D-Ribose 1-phosphate (R01876, EC 2.4.2.2). Catalysed by purine/pyrimidine-nucleoside phosphorylase: NDK50_26170.
  D-Ribulose 1-phosphate <=> Glycerone phosphate. D-Ribulose 1-phosphate <=> Glycerone phosphate + Glycolaldehyde (R12696, EC 4.1.2.17). Catalysed by L-fuculose-phosphate aldolase: NDK50_24245.
  Demethylmenaquinol <=> Menaquinol. Demethylmenaquinol + S-Adenosyl-L-methionine <=> Menaquinol + S-Adenosyl-L-homocysteine (R09736, EC 2.1.1.163). Catalysed by demethylmenaquinone methyltransferase / 2-methoxy-6-polyprenyl-1,4-benzoquinol methylase: ubiE.
  Xylitol <=> D-Xylulose. Xylitol + NAD+ <=> D-Xylulose + NADH + H+ (R01896, EC 1.1.1.9). Catalysed by D-xylulose reductase: NDK50_09780.
  D-Xylulose <=> D-Xylulose 5-phosphate. ATP + D-Xylulose <=> ADP + D-Xylulose 5-phosphate (R01639, EC 2.7.1.17). Catalysed by xylulokinase: xylB (NDK50_09795), xylB (NDK50_17285), NDK50_17355.
  Coproporphyrin III <=> Fe-coproporphyrin III. Fe-coproporphyrin III + 2 H+ <=> Coproporphyrin III + Fe2+ (R11329, EC 4.99.1.9). Catalysed by protoporphyrin/coproporphyrin ferrochelatase: hemH.
  L-Galactose <=> L-Galactono-1,4-lactone. L-Galactose + NAD+ <=> L-Galactono-1,4-lactone + NADH + H+ (R07675, EC 1.1.1.122). Catalysed by D-threo-aldose 1-dehydrogenase: NDK50_35870.
  Oxaloacetate <=> L-Aspartate. L-Aspartate + 2-Oxoglutarate <=> Oxaloacetate + L-Glutamate (R00355, EC 2.6.1.1). Catalysed by aspartate aminotransferase: NDK50_06380, NDK50_10170.
  Pyruvate <=> L-Alanine. L-Alanine + 2-Oxoglutarate <=> Pyruvate + L-Glutamate (R00258, EC 2.6.1.2). Catalysed by alanine-synthesizing transaminase: NDK50_08560.
  N-Acetyl-L-citrulline <=> L-Citrulline. N-Acetyl-L-citrulline + H2O <=> Acetate + L-Citrulline (R09107, EC 3.5.1.16). Catalysed by acetylornithine deacetylase: argE.
  Anthraniloyl-CoA <=> 2-Methylquinolin-4-ol. Anthraniloyl-CoA + 2 Malonyl-CoA <=> 2-Methylquinolin-4-ol + 3 CO2 + 3 CoA (R12049, EC 2.3.1.-). Catalysed by acyl carrier protein: acpP (NDK50_15610), NDK50_16370, NDK50_16375.
  Indoleglycerol phosphate <=> Indole. Indoleglycerol phosphate <=> Indole + D-Glyceraldehyde 3-phosphate (R02340, EC 4.2.1.20). Catalysed by tryptophan synthase alpha chain: trpA; tryptophan synthase beta chain: trpB.
  Acetate <=> Acetyl-CoA. ATP + Acetate + CoA <=> AMP + Diphosphate + Acetyl-CoA (R00235, EC 6.2.1.1). Catalysed by acetyl-CoA synthetase: acs (NDK50_05820), NDK50_14085, NDK50_27380.
  L-Gulonate <=> L-Gulono-1,4-lactone. L-Gulono-1,4-lactone + H2O <=> L-Gulonate (R02933, EC 3.1.1.17). Catalysed by gluconolactonase: NDK50_23935.
  5,10-Methylenetetrahydrofolate <=> 5-Methyltetrahydrofolate. 5-Methyltetrahydrofolate + NAD+ <=> 5,10-Methylenetetrahydrofolate + NADH + H+ (R07168, EC 1.5.1.54). Catalysed by methylenetetrahydrofolate reductase (NADH): metF (NDK50_19985).
  L-4-Hydroxyphenylglycine + L-Arginine + L-Serine <=> Nocardicin G. 5 ATP + 3 L-4-Hydroxyphenylglycine + L-Arginine + L-Serine + H2O <=> 5 AMP + 5 Diphosphate + Nocardicin G + L-4-Hydroxyphenylglycyl-L-arginine (R10880). Catalysed by MbtH protein: NDK50_23825.
  Phosphoenolpyruvate <=> 3-Phosphonopyruvate (R00661, EC 5.4.2.9). Catalysed by phosphoenolpyruvate phosphomutase: aepX (NDK50_32650).
  3-Phosphonopyruvate <=> Phosphonoacetaldehyde. 3-Phosphonopyruvate <=> Phosphonoacetaldehyde + CO2 (R04053, EC 4.1.1.82). Catalysed by phosphonopyruvate decarboxylase: aepY (NDK50_32645).
  Thiamin monophosphate <=> Thiamine. Thiamin monophosphate + H2O <=> Thiamine + Orthophosphate (R02135, EC 3.1.3.100). Catalysed by ribosome biogenesis GTPase / thiamine phosphate phosphatase: rsgA (NDK50_15915).
  2-trans,6-trans-Farnesal <=> Farnesoic acid. 2-trans,6-trans-Farnesal + NAD+ + H2O <=> Farnesoic acid + NADH + H+ (R08146, EC 1.2.1.3). Catalysed by aldehyde dehydrogenase (NAD+): NDK50_04420, NDK50_05845, NDK50_06445, NDK50_32770, NDK50_33480, NDK50_33660.
  Nicotinate <=> 6-Hydroxynicotinate. Nicotinate + H2O + 2 Ferricytochrome <=> 6-Hydroxynicotinate + 2 Ferrocytochrome + 2 H+ (R09473, EC 1.17.2.1). Catalysed by nicotinate dehydrogenase subunit A: NDK50_24145; nicotinate dehydrogenase subunit B: NDK50_24150.
  L-Threonine <=> 2-Oxobutanoate. L-Threonine <=> 2-Oxobutanoate + Ammonia (R00996, EC 4.3.1.19). Catalysed by threonine dehydratase: ilvA, NDK50_08895.
  S-Adenosyl-L-homocysteine <=> S-Ribosyl-L-homocysteine. S-Adenosyl-L-homocysteine + H2O <=> S-Ribosyl-L-homocysteine + Adenine (R00194, EC 3.2.2.9). Catalysed by adenosylhomocysteine nucleosidase: NDK50_14500.
  7,8-Dihydroneopterin 3'-triphosphate <=> 6-Pyruvoyltetrahydropterin. 7,8-Dihydroneopterin 3'-triphosphate <=> 6-Pyruvoyltetrahydropterin + Triphosphate (R04286, EC 4.2.3.12). Catalysed by 6-pyruvoyltetrahydropterin/6-carboxytetrahydropterin synthase: queD.
  L-Serine <=> O-Acetyl-L-serine. L-Serine + Acetyl-CoA <=> O-Acetyl-L-serine + CoA (R00586, EC 2.3.1.30). Catalysed by serine O-acetyltransferase: NDK50_09700, cysE (NDK50_12990), NDK50_23960.
  Ammonia <=> L-Glutamine. ATP + L-Glutamate + Ammonia <=> ADP + Orthophosphate + L-Glutamine (R00253, EC 6.3.1.2). Catalysed by glutamine synthetase: glnT (NDK50_04095), NDK50_09440, glnA (NDK50_13485), NDK50_26755.
  (2R)-3-Sulfolactate <=> 3-Sulfopyruvate. (2R)-3-Sulfolactate + NAD+ <=> 3-Sulfopyruvate + NADH + H+ (R07136, EC 1.1.1.37). Catalysed by malate dehydrogenase: NDK50_35545.
  3-Oxopropanoate <=> Acetyl-CoA. 3-Oxopropanoate + CoA + NAD+ <=> Acetyl-CoA + CO2 + NADH + H+ (R00705, EC 1.2.1.18, 1.2.1.27). Catalysed by malonate-semialdehyde dehydrogenase (acetylating) / methylmalonate-semialdehyde dehydrogenase: NDK50_20905, NDK50_27385, NDK50_31135.
  3-Oxopropanoate <=> Acetyl-CoA. 3-Oxopropanoate + CoA + NADP+ <=> Acetyl-CoA + CO2 + NADPH + H+ (R00706, EC 1.2.1.18). Catalysed by malonate-semialdehyde dehydrogenase (acetylating) / methylmalonate-semialdehyde dehydrogenase: NDK50_20905, NDK50_27385, NDK50_31135.
  Octaketide bicyclic intermediate <=> (S)-Chiral alcohol. Octaketide bicyclic intermediate + NADPH + H+ <=> (S)-Chiral alcohol + NADP+ (R09306, EC 1.1.1.-). Catalysed by ketoreductase RED1: NDK50_20475.
  (S)-Chiral alcohol <=> (S)-Hemiketal (R09307). Catalysed by ketoreductase RED1: NDK50_20475.
  (S)-Hemiketal <=> (S)-DNPA. (S)-Hemiketal <=> (S)-DNPA + H2O (R09308, EC 4.2.1.-). Catalysed by ketoreductase RED1: NDK50_20475.
  Uracil <=> (Z)-3-Ureidoacrylate peracid. Uracil + Reduced FMN + Oxygen <=> (Z)-3-Ureidoacrylate peracid + FMN (R09936, EC 1.14.99.46). Catalysed by flavin reductase: NDK50_29430.
  3-Aminopropanal <=> beta-Alanine. 3-Aminopropanal + NAD+ + H2O <=> beta-Alanine + NADH + H+ (R00904, EC 1.2.1.3). Catalysed by aldehyde dehydrogenase (NAD+): NDK50_04420, NDK50_05845, NDK50_06445, NDK50_32770, NDK50_33480, NDK50_33660.
  8-Amino-7-(carboxyamino)nonanoate <=> Dethiobiotin. 8-Amino-7-(carboxyamino)nonanoate + ATP <=> Dethiobiotin + ADP + Orthophosphate (R12934, EC 6.3.3.3). Catalysed by dethiobiotin synthetase: bioD.
  CDP-4-dehydro-6-deoxy-D-glucose <=> CDP-4-dehydro-3,6-dideoxy-D-glucose. CDP-4-dehydro-3,6-dideoxy-D-glucose + NAD+ + H2O <=> CDP-4-dehydro-6-deoxy-D-glucose + NADH + H+ (R03391, EC 1.17.1.1). Catalysed by CDP-4-dehydro-6-deoxyglucose reductase, E3: NDK50_16770.
  CDP-4-dehydro-6-deoxy-D-glucose <=> CDP-4-dehydro-3,6-dideoxy-D-glucose. CDP-4-dehydro-3,6-dideoxy-D-glucose + NADP+ + H2O <=> CDP-4-dehydro-6-deoxy-D-glucose + NADPH + H+ (R03392, EC 1.17.1.1). Catalysed by CDP-4-dehydro-6-deoxyglucose reductase, E3: NDK50_16770.
  L-Histidine <=> Hercynine. L-Histidine + 3 S-Adenosyl-L-methionine + H+ <=> Hercynine + 3 S-Adenosyl-L-homocysteine (R01169, EC 2.1.1.44). Catalysed by L-histidine Nalpha-methyltransferase: egtD (NDK50_21435).
  1D-myo-Inositol 3-phosphate <=> myo-Inositol. 1D-myo-Inositol 3-phosphate + H2O <=> myo-Inositol + Orthophosphate (R01187, EC 3.1.3.25). Catalysed by myo-inositol-1(or 4)-monophosphatase: NDK50_13000, NDK50_26520.
  (S)-Malate <=> Pyruvate + CO2. (S)-Malate + NADP+ <=> Pyruvate + CO2 + NADPH + H+ (R00216, EC 1.1.1.40). Catalysed by malate dehydrogenase (oxaloacetate-decarboxylating)(NADP+): NDK50_16585, NDK50_18120, NDK50_19670.
  1-Acyl-sn-glycerol 3-phosphate <=> Phosphatidate. Phosphatidate + CoA <=> 1-Acyl-sn-glycerol 3-phosphate + Acyl-CoA (R02241, EC 2.3.1.51). Catalysed by 1-acyl-sn-glycerol-3-phosphate acyltransferase: NDK50_02410, NDK50_03440, NDK50_21860.
  dTDP-4-oxo-6-deoxy-D-glucose <=> dTDP-4-amino-4,6-dideoxy-D-glucose. dTDP-4-amino-4,6-dideoxy-D-glucose + 2-Oxoglutarate <=> dTDP-4-oxo-6-deoxy-D-glucose + L-Glutamate (R02773, EC 2.6.1.33). Catalysed by dTDP-4-amino-4,6-dideoxy-D-glucose transaminase: vioA (NDK50_20380).
  (S)-1-Pyrroline-5-carboxylate <=> L-Proline. L-Proline + NAD+ <=> (S)-1-Pyrroline-5-carboxylate + NADH + H+ (R01248, EC 1.5.1.2). Catalysed by pyrroline-5-carboxylate reductase: proC.
  L-Lysine <=> N6-Hydroxy-L-lysine. L-Lysine + Oxygen + NADPH + H+ <=> N6-Hydroxy-L-lysine + NADP+ + H2O (R00448, EC 1.14.13.59). Catalysed by lysine N6-hydroxylase: NDK50_34985.
  Prephenate <=> 3-(4-Hydroxyphenyl)pyruvate. Prephenate + NAD+ <=> 3-(4-Hydroxyphenyl)pyruvate + CO2 + NADH + H+ (R01728, EC 1.3.1.12). Catalysed by prephenate dehydrogenase: NDK50_16085.
  Prephenate <=> L-Arogenate. Oxaloacetate + L-Arogenate <=> L-Aspartate + Prephenate (R01731, EC 2.6.1.57). Catalysed by aromatic-amino-acid transaminase: NDK50_05610, NDK50_28180.
  L-Ornithine <=> D-Ornithine (R00672, EC 5.1.1.10). Catalysed by amino-acid racemase: NDK50_13440.
  L-Arogenate <=> L-Phenylalanine. L-Arogenate <=> L-Phenylalanine + H2O + CO2 (R00691, EC 4.2.1.51, 4.2.1.91). Catalysed by cyclohexadienyl dehydratase: NDK50_20765; chorismate mutase / prephenate dehydratase: pheA.
  N-Acylsphingosine <=> Glucosylceramide. UDP-glucose + N-Acylsphingosine <=> UDP + Glucosylceramide (R01497, EC 2.4.1.80). Catalysed by ceramide glucosyltransferase: hpnI (NDK50_10960), hpnI (NDK50_10985).
  Nitrite <=> Ammonia. Ammonia + 3 NAD+ + 2 H2O <=> Nitrite + 3 NADH + 3 H+ (R00787, EC 1.7.1.15). Catalysed by nitrite reductase (NADH) large subunit: nirB (NDK50_09355); nitrite reductase (NADH) small subunit: nirD (NDK50_09360).
  Thiosulfate <=> Tetrathionate. 2 Thiosulfate + 2 Ferricytochrome c <=> Tetrathionate + 2 Ferrocytochrome c (R00029, EC 1.8.2.2). Catalysed by thiosulfate dehydrogenase: NDK50_10500.
  GDP-4-dehydro-6-deoxy-D-mannose <=> GDP-L-fucose. GDP-L-fucose + NADP+ <=> GDP-4-dehydro-6-deoxy-D-mannose + NADPH + H+ (R05692, EC 1.1.1.271). Catalysed by GDP-L-fucose synthase: NDK50_03180.
